# Metabolic pathways - Tessaracoccus aquimaris (part 2 of 6)
KEGG pathway tes01100
Organism: Tessaracoccus aquimaris (Prokaryotes > Bacteria > Actinomycetota > Tessaracoccus)
Derived from the reference map by orthology, which does not show that the pathway is active here.

[GDP-Man biosynthesis, Fru-6P => GDP-Man (module M01000, complete in this genome)]
(2) D-Mannose 6-phosphate <=> D-Mannose 1-phosphate (R01818, EC 5.4.2.8). Catalysed by phosphomannomutase: manB (BW730_09365), BW730_09570.
(3) D-Mannose 1-phosphate <=> GDP-mannose. GTP + D-Mannose 1-phosphate <=> Diphosphate + GDP-mannose (R00885, EC 2.7.7.13). Catalysed by mannose-1-phosphate guanylyltransferase: BW730_09405.

[Cysteine biosynthesis, serine => cysteine (module M00021, complete in this genome)]
(1) L-Serine <=> O-Acetyl-L-serine. L-Serine + Acetyl-CoA <=> O-Acetyl-L-serine + CoA (R00586, EC 2.3.1.30). Catalysed by serine O-acetyltransferase: BW730_10550.
(2) O-Acetyl-L-serine + Hydrogen sulfide <=> L-Cysteine. O-Acetyl-L-serine + Hydrogen sulfide <=> L-Cysteine + Acetate (R00897, EC 2.5.1.47). Catalysed by cysteine synthase: BW730_09920.

[Phosphate acetyltransferase-acetate kinase pathway, acetyl-CoA => acetate (module M00579, complete in this genome)]
(1) Acetyl-CoA <=> Acetyl phosphate. Acetyl-CoA + Orthophosphate <=> CoA + Acetyl phosphate (R00230, EC 2.3.1.8). Catalysed by phosphate acetyltransferase: BW730_08035, BW730_15335.
(2) Acetyl phosphate <=> Acetate. ATP + Acetate <=> ADP + Acetyl phosphate (R00315, EC 2.7.2.1). Catalysed by acetate kinase: BW730_15330.

[Glycogen degradation, glycogen => glucose-6P (module M00855, complete in this genome)]
(1) Starch <=> D-Glucose 1-phosphate. Starch + Orthophosphate <=> Amylose + D-Glucose 1-phosphate (R02111, EC 2.4.1.1). Catalysed by glycogen phosphorylase: BW730_16745; 4-alpha-glucanotransferase: BW730_09325; glycogen debranching enzyme: BW730_06485.
(2) D-Glucose 1-phosphate <=> D-Glucose 6-phosphate (R08639, EC 5.4.2.2). Catalysed by phosphoglucomutase: BW730_06530.

[Proline degradation, proline => glutamate (module M00970, complete in this genome)]
(1) L-Proline <=> (S)-1-Pyrroline-5-carboxylate. L-Proline + Quinone <=> (S)-1-Pyrroline-5-carboxylate + Hydroquinone (R01253, EC 1.5.5.2). Catalysed by proline dehydrogenase: BW730_00040; RHH-type transcriptional regulator, proline utilization regulon repressor / proline dehydrogenase / delta 1-pyrroline-5-carboxylate dehydrogenase: BW730_03820.
(2) (S)-1-Pyrroline-5-carboxylate <=> L-Glutamate 5-semialdehyde. L-Glutamate 5-semialdehyde <=> (S)-1-Pyrroline-5-carboxylate + H2O (R03314). Non-enzymatic.
(3) L-Glutamate 5-semialdehyde <=> L-Glutamate. L-Glutamate 5-semialdehyde + NADP+ + H2O <=> L-Glutamate + NADPH + H+ (R13148, EC 1.2.1.88). Catalysed by RHH-type transcriptional regulator, proline utilization regulon repressor / proline dehydrogenase / delta 1-pyrroline-5-carboxylate dehydrogenase: BW730_03820.

[Cobalamin biosynthesis, anaerobic, uroporphyrinogen III => sirohydrochlorin => cobyrinate a,c-diamide (module M00924, partly present)]
(1) Uroporphyrinogen III <=> Precorrin 2. 2 S-Adenosyl-L-methionine + Uroporphyrinogen III <=> 2 S-Adenosyl-L-homocysteine + Precorrin 2 (R03194, EC 2.1.1.107). Catalysed by uroporphyrin-III C-methyltransferase: BW730_04775, BW730_07160; uroporphyrinogen III methyltransferase / synthase: BW730_00070.
(2) Precorrin 2 <=> Sirohydrochlorin. Precorrin 2 + NAD+ <=> Sirohydrochlorin + NADH + H+ (R03947, EC 1.3.1.76). Catalysed by precorrin-2 dehydrogenase: BW730_00500.
(3) Sirohydrochlorin <=> Cobalt-sirohydrochlorin. Sirohydrochlorin + Cobalt ion <=> Cobalt-sirohydrochlorin + 2 H+ (R05807, EC 4.99.1.3). Catalysed by sirohydrochlorin cobaltochelatase: BW730_07235.
(4) Cobalt-sirohydrochlorin <=> Cobalt-factor III. Cobalt-sirohydrochlorin + S-Adenosyl-L-methionine <=> Cobalt-factor III + S-Adenosyl-L-homocysteine (R05808, EC 2.1.1.151). Catalysed by precorrin-2/cobalt-factor-2 C20-methyltransferase: BW730_07250.
(5) Cobalt-factor III <=> Cobalt-precorrin 4. S-Adenosyl-L-methionine + Cobalt-factor III + Reduced acceptor <=> S-Adenosyl-L-homocysteine + Cobalt-precorrin 4 + Acceptor (R11580, EC 2.1.1.272). Catalysed by cobalt-precorrin 5A hydrolase / cobalt-factor III methyltransferase / precorrin-3B C17-methyltransferase: BW730_07240.
(6) Cobalt-precorrin 4 <=> Cobalt-precorrin 5A. Cobalt-precorrin 4 + S-Adenosyl-L-methionine <=> Cobalt-precorrin 5A + S-Adenosyl-L-homocysteine (R05810, EC 2.1.1.271). Catalysed by precorrin-4/cobalt-precorrin-4 C11-methyltransferase: BW730_07245.
(7) Cobalt-precorrin 5A <=> Cobalt-precorrin 5B. Cobalt-precorrin 5A + H2O <=> Cobalt-precorrin 5B + Acetaldehyde (R07772, EC 3.7.1.12). Catalysed by cobalt-precorrin 5A hydrolase / cobalt-factor III methyltransferase / precorrin-3B C17-methyltransferase: BW730_07240.
(8) Cobalt-precorrin 5B <=> Cobalt-precorrin 6. Reaction R07773. No gene is listed for this step.
(9) Cobalt-precorrin 6 <=> Cobalt-dihydro-precorrin 6. Cobalt-precorrin 6 + NADH + H+ <=> Cobalt-dihydro-precorrin 6 + NAD+ (R05812, EC 1.3.1.106). Catalysed by precorrin-6A/cobalt-precorrin-6A reductase: BW730_07155.
(10) Cobalt-dihydro-precorrin 6 <=> Cobalt-precorrin 7. Cobalt-dihydro-precorrin 6 + S-Adenosyl-L-methionine <=> Cobalt-precorrin 7 + S-Adenosyl-L-homocysteine + CO2 (R07774, EC 2.1.1.196). Catalysed by precorrin-6B C5,15-methyltransferase / cobalt-precorrin-6B C5,C15-methyltransferase: BW730_07175.
(11) Cobalt-precorrin 7 <=> Cobalt-precorrin 8. Cobalt-precorrin 7 + S-Adenosyl-L-methionine <=> Cobalt-precorrin 8 + S-Adenosyl-L-homocysteine (R07775, EC 2.1.1.289). Catalysed by precorrin-6B C5,15-methyltransferase / cobalt-precorrin-6B C5,C15-methyltransferase: BW730_07175.
(12) Cobalt-precorrin 8 <=> Cobyrinate (R05814, EC 5.4.99.60). Catalysed by precorrin-8X/cobalt-precorrin-8 methylmutase: cobH (BW730_07230).
(13) Cobyrinate <=> Cob(II)yrinate a,c diamide. Cobyrinate + 2 L-Glutamine + 2 ATP + 2 H2O <=> Cob(II)yrinate a,c diamide + 2 L-Glutamate + 2 ADP + 2 Orthophosphate (R05815, EC 6.3.5.11). Catalysed by cobyrinic acid a,c-diamide synthase: BW730_07165.

[Citrate cycle (TCA cycle, Krebs cycle) (module M00009, partly present)]
(1) Acetyl-CoA + Oxaloacetate <=> Citrate. Citrate + CoA <=> Acetyl-CoA + H2O + Oxaloacetate (R00351, EC 2.3.3.1). Catalysed by citrate synthase: BW730_04605, BW730_12960.
(2) Citrate <=> Isocitrate. Reaction R01325 then R01900 or R01324. No gene is listed for this step.
(3) Isocitrate <=> 2-Oxoglutarate. Isocitrate + NADP+ <=> Oxalosuccinate + NADPH + H+ (R01899, EC 1.1.1.42). Catalysed by isocitrate dehydrogenase: BW730_00985. Then: Oxalosuccinate <=> 2-Oxoglutarate + CO2 (R00268, EC 1.1.1.42). Catalysed by isocitrate dehydrogenase: BW730_00985. Alternatively: Isocitrate + NADP+ <=> 2-Oxoglutarate + CO2 + NADPH + H+ (R00267, EC 1.1.1.42). Catalysed by isocitrate dehydrogenase: BW730_00985.
(4) 2-Oxoglutarate + Enzyme N6-(lipoyl)lysine => [Dihydrolipoyllysine-residue succinyltransferase] S-succinyldihydrolipoyllysine. Reaction R00621 (kgd), as in step 1 of module M00011. Then: Reaction R03316 (kgd), as in step 1 of module M00011. Alternatively: Reaction R01700 (kgd), as in step 1 of module M00011.
(5) [Dihydrolipoyllysine-residue succinyltransferase] S-succinyldihydrolipoyllysine => Succinyl-CoA + Enzyme N6-(dihydrolipoyl)lysine. Reaction R02570 (kgd), as in step 2 of module M00011.
(6) Enzyme N6-(dihydrolipoyl)lysine <=> Enzyme N6-(lipoyl)lysine. Reaction R07618 (BW730_05425, BW730_08370, BW730_12040), as in step 3 of module M00011.
Alternative to steps 4-5: 2-Oxoglutarate <=> Succinyl-CoA. Reaction R01197 (BW730_01385), as in the alternative to steps 1-2 of module M00011.
(7) Succinyl-CoA <=> Succinate. Reaction R00405 (BW730_09825, BW730_09830), as in step 4 of module M00011. Alternatively: Reaction R10343 (BW730_17470), as in step 4 of module M00011.
(8) Succinate <=> Fumarate. Reaction R02164 (sdhA, BW730_02685, BW730_14730, BW730_02675, BW730_14740), as in step 5 of module M00011.
(9) Fumarate <=> (S)-Malate. Reaction R01082 (BW730_12425), as in step 6 of module M00011.
(10) (S)-Malate <=> Oxaloacetate. Reaction R00342 (BW730_09745), as in step 7 of module M00011.

[Pentose phosphate pathway (Pentose phosphate cycle) (module M00004, partly present)]
(1) beta-D-Glucose 6-phosphate <=> D-Glucono-1,5-lactone 6-phosphate. Reaction R02736 or R10907. No gene is listed for this step.
(2) D-Glucono-1,5-lactone 6-phosphate <=> 6-Phospho-D-gluconate. D-Glucono-1,5-lactone 6-phosphate + H2O <=> 6-Phospho-D-gluconate (R02035, EC 3.1.1.31). Catalysed by 6-phosphogluconolactonase: BW730_07505; 6-phosphogluconolactonase: BW730_13755.
(3) 6-Phospho-D-gluconate <=> D-Ribulose 5-phosphate. 6-Phospho-D-gluconate + NADP+ <=> D-Ribulose 5-phosphate + CO2 + NADPH + H+ (R01528, EC 1.1.1.44). Catalysed by 6-phosphogluconate dehydrogenase: BW730_02165, BW730_14585. Alternatively: 6-Phospho-D-gluconate + NAD+ <=> D-Ribulose 5-phosphate + CO2 + NADH + H+ (R10221, EC 1.1.1.343). Catalysed by 6-phosphogluconate dehydrogenase: BW730_02165, BW730_14585.
(4) D-Ribulose 5-phosphate <=> D-Xylulose 5-phosphate. Reaction R01529 (BW730_05930), as in step 4 of module M00007.
(5) From the product of step 3: D-Ribulose 5-phosphate <=> D-Ribose 5-phosphate. Reaction R01056 (BW730_02230, BW730_06340), as in step 5 of module M00007.
(6) D-Ribose 5-phosphate + D-Xylulose 5-phosphate <=> Sedoheptulose 7-phosphate + D-Glyceraldehyde 3-phosphate. Reaction R01641 (BW730_10375, BW730_12125, BW730_12130), as in step 3 of module M00007.
(7) Sedoheptulose 7-phosphate + D-Glyceraldehyde 3-phosphate <=> D-Erythrose 4-phosphate + D-Fructose 6-phosphate. Reaction R08575 (BW730_04665), as in step 2 of module M00007.
(8) D-Erythrose 4-phosphate + D-Xylulose 5-phosphate <=> D-Fructose 6-phosphate + D-Glyceraldehyde 3-phosphate. Reaction R01067 (BW730_10375, BW730_12125, BW730_12130), as in step 1 of module M00007.
(9) D-Fructose 6-phosphate <=> alpha-D-Glucose 6-phosphate. Reaction R13199 (BW730_17100), as in step 2 of module M00001.
(10) alpha-D-Glucose 6-phosphate <=> beta-D-Glucose 6-phosphate (R02739, EC 5.1.3.15, 5.3.1.9). Catalysed by glucose-6-phosphate 1-epimerase: BW730_10395; glucose-6-phosphate isomerase: BW730_17100.

[Reductive citrate cycle (Arnon-Buchanan cycle) (module M00173, partly present)]
(1) Acetyl-CoA <=> Pyruvate. Reaction R01196 (BW730_01385, BW730_11580), as in the alternative to steps 1-3 of module M00307. Alternatively: Reaction R10866 (BW730_11580), as in the alternative to steps 1-3 of module M00307.
(2) Pyruvate <=> Phosphoenolpyruvate. ATP + Pyruvate + Orthophosphate <=> AMP + Phosphoenolpyruvate + Diphosphate (R00206, EC 2.7.9.1). Catalysed by pyruvate, orthophosphate dikinase: BW730_15290.
(3) Phosphoenolpyruvate <=> Oxaloacetate. Reaction R00345. No gene is listed for this step.
Alternative to steps 2-3: Pyruvate <=> Oxaloacetate. ATP + Pyruvate + HCO3- <=> ADP + Orthophosphate + Oxaloacetate (R00344, EC 6.4.1.1). Catalysed by pyruvate carboxylase: BW730_11630.
(4) Oxaloacetate <=> (S)-Malate. Reaction R00342 (BW730_09745), as in step 7 of module M00011.
(5) (S)-Malate <=> Fumarate. Reaction R01082 (BW730_12425), as in step 6 of module M00011.
(6) Fumarate <=> Succinate. Reaction R02164 (sdhA, BW730_02685, BW730_14730, BW730_02675, BW730_14740), as in step 5 of module M00011.
(7) Succinate <=> Succinyl-CoA. Reaction R00405 (BW730_09825, BW730_09830), as in step 4 of module M00011.
(8) Succinyl-CoA <=> 2-Oxoglutarate. Reaction R01197 (BW730_01385), as in the alternative to steps 1-2 of module M00011.
(9) 2-Oxoglutarate <=> Isocitrate. Reaction R00267 (BW730_00985), as in step 3 of module M00009.
(10) Isocitrate <=> cis-Aconitate. Reaction R01900. No gene is listed for this step.
(11) cis-Aconitate <=> Citrate. Reaction R01325. No gene is listed for this step.
(12) Citrate <=> (3S)-Citryl-CoA. Reaction R01322. No gene is listed for this step.
(13) (3S)-Citryl-CoA <=> Oxaloacetate + Acetyl-CoA. Reaction R00354. No gene is listed for this step.

[Tetrahydrofolate biosynthesis, GTP => THF (module M00126, partly present)]
(1) GTP <=> Formamidopyrimidine nucleoside triphosphate. GTP + H2O <=> Formamidopyrimidine nucleoside triphosphate (R00428, EC 3.5.4.16). Catalysed by GTP cyclohydrolase IA: BW730_17930.
(2) Formamidopyrimidine nucleoside triphosphate <=> 2,5-Diaminopyrimidine nucleoside triphosphate. Formamidopyrimidine nucleoside triphosphate + H2O <=> 2,5-Diaminopyrimidine nucleoside triphosphate + Formate (R05046, EC 3.5.4.16). Catalysed by GTP cyclohydrolase IA: BW730_17930.
(3) 2,5-Diaminopyrimidine nucleoside triphosphate <=> 2,5-Diamino-6-(5'-triphosphoryl-3',4'-trihydroxy-2'-oxopentyl)-amino-4-oxopyrimidine (R05048, EC 3.5.4.16). Catalysed by GTP cyclohydrolase IA: BW730_17930.
(4) 2,5-Diamino-6-(5'-triphosphoryl-3',4'-trihydroxy-2'-oxopentyl)-amino-4-oxopyrimidine <=> 7,8-Dihydroneopterin 3'-triphosphate. 7,8-Dihydroneopterin 3'-triphosphate + H2O <=> 2,5-Diamino-6-(5'-triphosphoryl-3',4'-trihydroxy-2'-oxopentyl)-amino-4-oxopyrimidine (R04639, EC 3.5.4.16). Catalysed by GTP cyclohydrolase IA: BW730_17930.
(5) 7,8-Dihydroneopterin 3'-triphosphate <=> Dihydroneopterin phosphate. Reaction R04638. No gene is listed for this step.
(6) Dihydroneopterin phosphate <=> 7,8-Dihydroneopterin. Reaction R04621. No gene is listed for this step.
(7) 7,8-Dihydroneopterin <=> 6-(Hydroxymethyl)-7,8-dihydropterin. 7,8-Dihydroneopterin <=> Glycolaldehyde + 6-(Hydroxymethyl)-7,8-dihydropterin (R03504, EC 4.1.2.25). Catalysed by 7,8-dihydroneopterin aldolase/epimerase/oxygenase: BW730_17940.
(8) 6-(Hydroxymethyl)-7,8-dihydropterin <=> 6-Hydroxymethyl-7,8-dihydropterin diphosphate. ATP + 6-(Hydroxymethyl)-7,8-dihydropterin <=> AMP + 6-Hydroxymethyl-7,8-dihydropterin diphosphate (R03503, EC 2.7.6.3). Catalysed by 2-amino-4-hydroxy-6-hydroxymethyldihydropteridine diphosphokinase: BW730_17945.
(9) From the product of step 7: 6-(Hydroxymethyl)-7,8-dihydropterin <=> Dihydropteroate. Reaction R03066. No gene is listed for this step.
(10) From the product of step 8: 6-Hydroxymethyl-7,8-dihydropterin diphosphate <=> Dihydropteroate. Reaction R03067. No gene is listed for this step.
(11) Dihydropteroate <=> Dihydrofolate. ATP + Dihydropteroate + L-Glutamate <=> ADP + Orthophosphate + Dihydrofolate (R02237, EC 6.3.2.12, 6.3.2.17). Catalysed by dihydrofolate synthase / folylpolyglutamate synthase: BW730_02420.
(12) Dihydrofolate <=> Tetrahydrofolate. Tetrahydrofolate + NAD+ <=> Dihydrofolate + NADH + H+ (R00936, EC 1.5.1.3). Catalysed by dihydrofolate reductase: BW730_01485. Alternatively: Tetrahydrofolate + NADP+ <=> Dihydrofolate + NADPH + H+ (R00939, EC 1.5.1.3). Catalysed by dihydrofolate reductase: BW730_01485.

[De novo purine biosynthesis, PRPP + glutamine => IMP (module M00048, partly present)]
(1) 5-Phospho-alpha-D-ribose 1-diphosphate + L-Glutamine <=> 5-Phosphoribosylamine. 5-Phosphoribosylamine + Diphosphate + L-Glutamate <=> L-Glutamine + 5-Phospho-alpha-D-ribose 1-diphosphate + H2O (R01072, EC 2.4.2.14). Catalysed by amidophosphoribosyltransferase: BW730_00930.
(2) 5-Phosphoribosylamine <=> 5'-Phosphoribosylglycinamide. Reaction R04144. No gene is listed for this step.
(3) 5'-Phosphoribosylglycinamide <=> 5'-Phosphoribosyl-N-formylglycinamide. 10-Formyltetrahydrofolate + 5'-Phosphoribosylglycinamide <=> Tetrahydrofolate + 5'-Phosphoribosyl-N-formylglycinamide (R04325, EC 2.1.2.2). Catalysed by phosphoribosylglycinamide formyltransferase 1: BW730_09810.
(4) 5'-Phosphoribosyl-N-formylglycinamide <=> 2-(Formamido)-N1-(5'-phosphoribosyl)acetamidine. ATP + 5'-Phosphoribosyl-N-formylglycinamide + L-Glutamine + H2O <=> ADP + Orthophosphate + 2-(Formamido)-N1-(5'-phosphoribosyl)acetamidine + L-Glutamate (R04463, EC 6.3.5.3). Catalysed by phosphoribosylformylglycinamidine synthase subunit PurS: BW730_00575; phosphoribosylformylglycinamidine synthase subunit PurQ / glutaminase: BW730_00580.
(5) 2-(Formamido)-N1-(5'-phosphoribosyl)acetamidine <=> Aminoimidazole ribotide. ATP + 2-(Formamido)-N1-(5'-phosphoribosyl)acetamidine <=> ADP + Orthophosphate + Aminoimidazole ribotide (R04208, EC 6.3.3.1). Catalysed by phosphoribosylformylglycinamidine cyclo-ligase: BW730_00935.
(6) Aminoimidazole ribotide <=> 5-Carboxyamino-1-(5-phospho-D-ribosyl)imidazole. ATP + Aminoimidazole ribotide + HCO3- <=> ADP + Orthophosphate + 5-Carboxyamino-1-(5-phospho-D-ribosyl)imidazole (R07404, EC 6.3.4.18). Catalysed by 5-(carboxyamino)imidazole ribonucleotide synthase: BW730_09450.
(7) 5-Carboxyamino-1-(5-phospho-D-ribosyl)imidazole <=> 1-(5-Phospho-D-ribosyl)-5-amino-4-imidazolecarboxylate (R07405, EC 5.4.99.18). Catalysed by 5-(carboxyamino)imidazole ribonucleotide mutase: BW730_09445.
(8) 1-(5-Phospho-D-ribosyl)-5-amino-4-imidazolecarboxylate <=> 1-(5'-Phosphoribosyl)-5-amino-4-(N-succinocarboxamide)-imidazole. ATP + 1-(5-Phospho-D-ribosyl)-5-amino-4-imidazolecarboxylate + L-Aspartate <=> ADP + Orthophosphate + 1-(5'-Phosphoribosyl)-5-amino-4-(N-succinocarboxamide)-imidazole (R04591, EC 6.3.2.6). Catalysed by phosphoribosylaminoimidazole-succinocarboxamide synthase: BW730_00510.
(9) 1-(5'-Phosphoribosyl)-5-amino-4-(N-succinocarboxamide)-imidazole <=> 1-(5'-Phosphoribosyl)-5-amino-4-imidazolecarboxamide. Reaction R04559. No gene is listed for this step.
(10) 1-(5'-Phosphoribosyl)-5-amino-4-imidazolecarboxamide <=> 1-(5'-Phosphoribosyl)-5-formamido-4-imidazolecarboxamide. 10-Formyltetrahydrofolate + 1-(5'-Phosphoribosyl)-5-amino-4-imidazolecarboxamide <=> Tetrahydrofolate + 1-(5'-Phosphoribosyl)-5-formamido-4-imidazolecarboxamide (R04560, EC 2.1.2.3). Catalysed by phosphoribosylaminoimidazolecarboxamide formyltransferase / IMP cyclohydrolase: BW730_09805.
(11) 1-(5'-Phosphoribosyl)-5-formamido-4-imidazolecarboxamide <=> IMP. IMP + H2O <=> 1-(5'-Phosphoribosyl)-5-formamido-4-imidazolecarboxamide (R01127, EC 3.5.4.10). Catalysed by phosphoribosylaminoimidazolecarboxamide formyltransferase / IMP cyclohydrolase: BW730_09805.

[Heme biosynthesis, plants and bacteria, glutamate => heme (module M00121, partly present)]
(1) L-Glutamate <=> L-Glutamyl-tRNA(Glu). tRNA(Glu) + L-Glutamate + ATP <=> L-Glutamyl-tRNA(Glu) + Diphosphate + AMP (R05578, EC 6.1.1.17). Catalysed by glutamyl-tRNA synthetase: BW730_09100.
(2) L-Glutamyl-tRNA(Glu) <=> (S)-4-Amino-5-oxopentanoate. L-Glutamyl-tRNA(Glu) + NADPH + H+ <=> (S)-4-Amino-5-oxopentanoate + tRNA(Glu) + NADP+ (R04109, EC 1.2.1.70). Catalysed by glutamyl-tRNA reductase: BW730_03960.
(3) (S)-4-Amino-5-oxopentanoate <=> 5-Aminolevulinate. 5-Aminolevulinate <=> (S)-4-Amino-5-oxopentanoate (R02272, EC 5.4.3.8). Catalysed by glutamate-1-semialdehyde 2,1-aminomutase: BW730_03985.
(4) 5-Aminolevulinate <=> Porphobilinogen. 2 5-Aminolevulinate <=> Porphobilinogen + 2 H2O (R00036, EC 4.2.1.24). Catalysed by porphobilinogen synthase: BW730_03980.
(5) Porphobilinogen <=> Hydroxymethylbilane. 4 Porphobilinogen + H2O <=> Hydroxymethylbilane + 4 Ammonia (R00084, EC 2.5.1.61). Catalysed by hydroxymethylbilane synthase: BW730_03975, BW730_03990.
(6) Hydroxymethylbilane <=> Uroporphyrinogen III. Hydroxymethylbilane <=> Uroporphyrinogen III + H2O (R03165, EC 4.2.1.75). Catalysed by uroporphyrinogen III methyltransferase / synthase: BW730_00070.
(7) Uroporphyrinogen III <=> Coproporphyrinogen III. Reaction R03197. No gene is listed for this step.
(8) Coproporphyrinogen III <=> Protoporphyrinogen IX. Reaction R03220 or R06895. No gene is listed for this step.
(9) Protoporphyrinogen IX <=> Protoporphyrin. Protoporphyrinogen IX + 3 Oxygen <=> Protoporphyrin + 3 Hydrogen peroxide (R03222, EC 1.3.3.4). Catalysed by protoporphyrinogen/coproporphyrinogen III oxidase: BW730_03970. Alternatively: Protoporphyrinogen IX + 3 Quinone <=> Protoporphyrin + 3 Hydroquinone (R09489, EC 1.3.5.3). Catalysed by menaquinone-dependent protoporphyrinogen oxidase: BW730_14845.
(10) Protoporphyrin <=> Heme. Protoporphyrin + Fe2+ <=> Heme + 2 H+ (R00310, EC 4.98.1.1). Catalysed by protoporphyrin/coproporphyrin ferrochelatase: BW730_03955, BW730_12540.

[Cobalamin biosynthesis, cobyrinate a,c-diamide => cobalamin (module M00122, partly present)]
(1) Cob(II)yrinate a,c diamide <=> Adenosyl cobyrinate a,c diamide. 2 ATP + 2 Cob(II)yrinate a,c diamide + [Reduced NADPH---hemoprotein reductase] <=> 2 Triphosphate + 2 Adenosyl cobyrinate a,c diamide + [Oxidized NADPH---hemoprotein reductase] (R12184, EC 2.5.1.17). Catalysed by cob(I)alamin adenosyltransferase: BW730_06580; cob(I)alamin adenosyltransferase: BW730_07170.
(2) Adenosyl cobyrinate a,c diamide <=> Adenosyl cobyrinate hexaamide. Adenosyl cobyrinate a,c diamide + 4 L-Glutamine + 4 ATP + 4 H2O <=> Adenosyl cobyrinate hexaamide + 4 L-Glutamate + 4 Orthophosphate + 4 ADP (R05225, EC 6.3.5.10). Catalysed by adenosylcobyric acid synthase: BW730_07260.
(3) Adenosyl cobyrinate hexaamide <=> Adenosyl cobinamide. ATP + Adenosyl cobyrinate hexaamide + (R)-1-Aminopropan-2-ol <=> ADP + Orthophosphate + Adenosyl cobinamide (R07302, EC 6.3.1.10). Catalysed by adenosylcobinamide-phosphate synthase: BW730_07265.
(4) Adenosyl cobinamide <=> Adenosyl cobinamide phosphate. Adenosyl cobinamide + ATP <=> Adenosyl cobinamide phosphate + ADP (R05221, EC 2.7.1.156). Catalysed by adenosylcobinamide kinase / adenosylcobinamide-phosphate guanylyltransferase: BW730_17510. Alternatively: Adenosyl cobinamide + GTP <=> Adenosyl cobinamide phosphate + GDP (R06558, EC 2.7.1.156). Catalysed by adenosylcobinamide kinase / adenosylcobinamide-phosphate guanylyltransferase: BW730_17510.
Alternative to steps 3-4: Adenosyl cobyrinate hexaamide <=> Adenosyl cobinamide phosphate. Adenosyl cobyrinate hexaamide + D-1-Aminopropan-2-ol O-phosphate + ATP <=> Adenosyl cobinamide phosphate + ADP + Orthophosphate (R06529, EC 6.3.1.10). Catalysed by adenosylcobinamide-phosphate synthase: BW730_07265.
(5) Adenosyl cobinamide phosphate <=> Adenosine-GDP-cobinamide. Adenosyl cobinamide phosphate + GTP <=> Adenosine-GDP-cobinamide + Diphosphate (R05222, EC 2.7.7.62). Catalysed by adenosylcobinamide kinase / adenosylcobinamide-phosphate guanylyltransferase: BW730_17510.
(6) New starting compound: Dimethylbenzimidazole <=> N1-(5-Phospho-alpha-D-ribosyl)-5,6-dimethylbenzimidazole. Nicotinate D-ribonucleotide + Dimethylbenzimidazole <=> Nicotinate + N1-(5-Phospho-alpha-D-ribosyl)-5,6-dimethylbenzimidazole + H+ (R04148, EC 2.4.2.21). Catalysed by nicotinate-nucleotide--dimethylbenzimidazole phosphoribosyltransferase: BW730_12215.
(7) N1-(5-Phospho-alpha-D-ribosyl)-5,6-dimethylbenzimidazole <=> alpha-Ribazole. Reaction R04594. No gene is listed for this step.
(8) Adenosine-GDP-cobinamide + alpha-Ribazole <=> Cobamide coenzyme. Cobamide coenzyme + GMP <=> Adenosine-GDP-cobinamide + alpha-Ribazole (R05223, EC 2.7.8.26). Catalysed by adenosylcobinamide-GDP ribazoletransferase: BW730_17515.

[Cobalamin biosynthesis, aerobic, uroporphyrinogen III => precorrin 2 => cobyrinate a,c-diamide (module M00925, partly present)]
(1) Uroporphyrinogen III <=> Precorrin 2. Reaction R03194 (BW730_04775, BW730_07160, BW730_00070), as in step 1 of module M00924.
(2) Precorrin 2 <=> Precorrin 3A. S-Adenosyl-L-methionine + Precorrin 2 <=> S-Adenosyl-L-homocysteine + Precorrin 3A + H+ (R03948, EC 2.1.1.130). Catalysed by precorrin-2/cobalt-factor-2 C20-methyltransferase: BW730_07250.
(3) Precorrin 3A <=> Precorrin 3B. Reaction R05217. No gene is listed for this step.
(4) Precorrin 3B <=> Precorrin 4. S-Adenosyl-L-methionine + Precorrin 3B <=> S-Adenosyl-L-homocysteine + Precorrin 4 (R05180, EC 2.1.1.131). Catalysed by cobalt-precorrin 5A hydrolase / cobalt-factor III methyltransferase / precorrin-3B C17-methyltransferase: BW730_07240.
(5) Precorrin 4 <=> Precorrin 5. S-Adenosyl-L-methionine + Precorrin 4 <=> S-Adenosyl-L-homocysteine + Precorrin 5 (R05181, EC 2.1.1.133). Catalysed by precorrin-4/cobalt-precorrin-4 C11-methyltransferase: BW730_07245.
(6) Precorrin 5 <=> Precorrin 6X. Precorrin 6X + Acetate + S-Adenosyl-L-homocysteine <=> Precorrin 5 + S-Adenosyl-L-methionine + H2O (R05219, EC 2.1.1.152). Catalysed by precorrin-6A synthase: BW730_04760.
(7) Precorrin 6X <=> Precorrin 6Y. Precorrin 6Y + NADP+ <=> Precorrin 6X + NADPH + H+ (R05150, EC 1.3.1.54). Catalysed by precorrin-6A/cobalt-precorrin-6A reductase: BW730_07155.
(8) Precorrin 6Y <=> Precorrin 8X. 2 S-Adenosyl-L-methionine + Precorrin 6Y <=> 2 S-Adenosyl-L-homocysteine + Precorrin 8X + CO2 (R05149, EC 2.1.1.132). Catalysed by precorrin-6B C5,15-methyltransferase / cobalt-precorrin-6B C5,C15-methyltransferase: BW730_07175.
(9) Precorrin 8X <=> Hydrogenobyrinate (R05177, EC 5.4.99.61). Catalysed by precorrin-8X/cobalt-precorrin-8 methylmutase: cobH.
(10) Hydrogenobyrinate <=> Hydrogenobyrinate a,c diamide. Hydrogenobyrinate + 2 L-Glutamine + 2 ATP + 2 H2O <=> Hydrogenobyrinate a,c diamide + 2 Orthophosphate + 2 L-Glutamate + 2 ADP (R05224, EC 6.3.5.9). Catalysed by cobyrinic acid a,c-diamide synthase: BW730_07165.
(11) Hydrogenobyrinate a,c diamide <=> Cob(II)yrinate a,c diamide. Reaction R05227. No gene is listed for this step.

[Lysine biosynthesis, succinyl-DAP pathway, aspartate => lysine (module M00016, partly present)]
(1) L-Aspartate <=> 4-Phospho-L-aspartate. Reaction R00480. No gene is listed for this step.
(2) 4-Phospho-L-aspartate <=> L-Aspartate 4-semialdehyde. L-Aspartate 4-semialdehyde + Orthophosphate + NADP+ <=> 4-Phospho-L-aspartate + NADPH + H+ (R02291, EC 1.2.1.11). Catalysed by aspartate-semialdehyde dehydrogenase: BW730_00050.
(3) L-Aspartate 4-semialdehyde <=> (2S,4S)-4-Hydroxy-2,3,4,5-tetrahydrodipicolinate. L-Aspartate 4-semialdehyde + Pyruvate <=> (2S,4S)-4-Hydroxy-2,3,4,5-tetrahydrodipicolinate + H2O (R10147, EC 4.3.3.7). Catalysed by 4-hydroxy-tetrahydrodipicolinate synthase: BW730_10235, BW730_17065.
(4) (2S,4S)-4-Hydroxy-2,3,4,5-tetrahydrodipicolinate <=> 2,3,4,5-Tetrahydrodipicolinate. 2,3,4,5-Tetrahydrodipicolinate + NAD+ + H2O <=> (2S,4S)-4-Hydroxy-2,3,4,5-tetrahydrodipicolinate + NADH + H+ (R04198, EC 1.17.1.8). Catalysed by 4-hydroxy-tetrahydrodipicolinate reductase: BW730_03860. Alternatively: 2,3,4,5-Tetrahydrodipicolinate + NADP+ + H2O <=> (2S,4S)-4-Hydroxy-2,3,4,5-tetrahydrodipicolinate + NADPH + H+ (R04199, EC 1.17.1.8). Catalysed by 4-hydroxy-tetrahydrodipicolinate reductase: BW730_03860.
(5) 2,3,4,5-Tetrahydrodipicolinate <=> N-Succinyl-2-L-amino-6-oxoheptanedioate. Succinyl-CoA + 2,3,4,5-Tetrahydrodipicolinate + H2O <=> CoA + N-Succinyl-2-L-amino-6-oxoheptanedioate (R04365, EC 2.3.1.117). Catalysed by 2,3,4,5-tetrahydropyridine-2,6-dicarboxylate N-succinyltransferase: BW730_10335.
(6) N-Succinyl-2-L-amino-6-oxoheptanedioate <=> N-Succinyl-LL-2,6-diaminoheptanedioate. N-Succinyl-LL-2,6-diaminoheptanedioate + 2-Oxoglutarate <=> N-Succinyl-2-L-amino-6-oxoheptanedioate + L-Glutamate (R04475, EC 2.6.1.17). Catalysed by N-succinyldiaminopimelate aminotransferase: BW730_17405.
(7) N-Succinyl-LL-2,6-diaminoheptanedioate <=> LL-2,6-Diaminoheptanedioate. N-Succinyl-LL-2,6-diaminoheptanedioate + H2O <=> Succinate + LL-2,6-Diaminoheptanedioate (R02734, EC 3.5.1.18). Catalysed by succinyl-diaminopimelate desuccinylase: BW730_04045, BW730_10270, BW730_13900.
(8) LL-2,6-Diaminoheptanedioate <=> meso-2,6-Diaminoheptanedioate (R02735, EC 5.1.1.7). Catalysed by diaminopimelate epimerase: BW730_03490.
(9) meso-2,6-Diaminoheptanedioate <=> L-Lysine. Reaction R00451. No gene is listed for this step.

[Methionine biosynthesis, aspartate => homoserine => methionine (module M00017, partly present)]
(1) L-Aspartate <=> 4-Phospho-L-aspartate. Reaction R00480. No gene is listed for this step.
(2) 4-Phospho-L-aspartate <=> L-Aspartate 4-semialdehyde. Reaction R02291 (BW730_00050), as in step 2 of module M00016.
(3) L-Aspartate 4-semialdehyde <=> L-Homoserine. L-Homoserine + NAD+ <=> L-Aspartate 4-semialdehyde + NADH + H+ (R01773, EC 1.1.1.3). Catalysed by homoserine dehydrogenase: BW730_06695. Alternatively: L-Homoserine + NADP+ <=> L-Aspartate 4-semialdehyde + NADPH + H+ (R01775, EC 1.1.1.3). Catalysed by homoserine dehydrogenase: BW730_06695.
(4) L-Homoserine <=> O-Succinyl-L-homoserine. Succinyl-CoA + L-Homoserine <=> CoA + O-Succinyl-L-homoserine (R01777, EC 2.3.1.46). Catalysed by homoserine O-acetyltransferase/O-succinyltransferase: BW730_05475.
(5) O-Succinyl-L-homoserine <=> L-Cystathionine. O-Succinyl-L-homoserine + L-Cysteine <=> L-Cystathionine + Succinate (R03260, EC 2.5.1.48). Catalysed by cystathionine gamma-synthase: BW730_11745.
(6) From the product of step 3: L-Homoserine <=> O-Phospho-L-homoserine. ATP + L-Homoserine <=> ADP + O-Phospho-L-homoserine (R01771, EC 2.7.1.39). Catalysed by homoserine kinase: BW730_06690.
(7) O-Phospho-L-homoserine <=> L-Cystathionine. Reaction R13363. No gene is listed for this step.
(8) L-Cystathionine <=> L-Homocysteine. L-Cystathionine + H2O <=> L-Homocysteine + Ammonia + Pyruvate (R01286, EC 4.4.1.13). Catalysed by cysteine-S-conjugate beta-lyase: BW730_16530.
(9) L-Homocysteine <=> L-Methionine. 5-Methyltetrahydrofolate + L-Homocysteine <=> Tetrahydrofolate + L-Methionine (R00946, EC 2.1.1.13). Catalysed by 5-methyltetrahydrofolate--homocysteine methyltransferase: BW730_05915.

[De novo pyrimidine biosynthesis, glutamine (+ PRPP) => UMP (module M00051, partly present)]
(1) L-Glutamine <=> Carbamoyl phosphate. 2 ATP + L-Glutamine + HCO3- + H2O <=> 2 ADP + Orthophosphate + L-Glutamate + Carbamoyl phosphate (R00575, EC 6.3.5.5). Catalysed by carbamoyl-phosphate synthase large subunit: carB (BW730_06010); carbamoyl-phosphate synthase small subunit: BW730_06015.
(2) Carbamoyl phosphate <=> N-Carbamoyl-L-aspartate. Carbamoyl phosphate + L-Aspartate <=> Orthophosphate + N-Carbamoyl-L-aspartate (R01397, EC 2.1.3.2). Catalysed by aspartate carbamoyltransferase catalytic subunit: BW730_02190.
(3) N-Carbamoyl-L-aspartate <=> (S)-Dihydroorotate. (S)-Dihydroorotate + H2O <=> N-Carbamoyl-L-aspartate (R01993, EC 3.5.2.3). Catalysed by dihydroorotase: BW730_02185.
(4) (S)-Dihydroorotate <=> Orotate. (S)-Dihydroorotate + Fumarate <=> Orotate + Succinate (R01867, EC 1.3.98.1). Catalysed by dihydroorotate dehydrogenase (fumarate): BW730_11575. Alternatively: (S)-Dihydroorotate + Quinone <=> Orotate + Hydroquinone (R01868, EC 1.3.5.2). Catalysed by dihydroorotate dehydrogenase: BW730_06005.
(5) Orotate + 5-Phospho-alpha-D-ribose 1-diphosphate <=> Orotidine 5'-phosphate. Orotidine 5'-phosphate + Diphosphate <=> Orotate + 5-Phospho-alpha-D-ribose 1-diphosphate (R01870, EC 2.4.2.10). Catalysed by orotate phosphoribosyltransferase: BW730_16900.
(6) Orotidine 5'-phosphate <=> UMP. Orotidine 5'-phosphate <=> UMP + CO2 (R00965, EC 4.1.1.23). Catalysed by orotidine-5'-phosphate decarboxylase: BW730_06000.
